Path2Models BMID000000142369: Carbon fixation pathways in prokaryotes
Organism: Mycobacterium bovis BCG str. Korea 1168P
29 reactions and 82 genes.
The model assigns no subsystems; reactions are grouped by the KEGG pathway of their KEGG reaction, so a group may be only a fragment of its pathway. Arrows are two-way because the pipeline did not curate directions.

reaction | equation | compartment | EC | gene rule | PMID
Succinate:CoA ligase (ADP-forming) | ADP + phosphate + succinyl-CoA(5-) <-> CoA + succinate(2-) + ATP | intracellular | 6.2.1.4, 6.2.1.5 | K60_010190 or K60_010200 | -
Succinate:(acceptor) oxidoreductase | H(+) + succinate(2-) + FAD <-> H(+) + FADH2 + fumarate(2-) | intracellular | 1.3.5.1, 1.3.99.1 | K60_002690 or K60_002700 or K60_016510 or K60_034480 or K60_034490 or K60_034500 or K60_034510 | -
(S)-malate hydro-lyase (fumarate-forming) | H2O + fumarate(2-) <-> (S)-malate | intracellular | 4.2.1.2 | K60_011830 | -
(S)-malate:NAD+ oxidoreductase | H(+) + NADH(2-) + oxaloacetate <-> NAD(+) + (S)-malate | intracellular | 1.1.1.299, 1.1.1.37, 1.1.1.38 | K60_013310 | -
succinyl-CoA:malate CoA-transferase | succinyl-CoA(5-) + (S)-malate <-> (S)-malyl-CoA + succinate(2-) | intracellular | 2.8.3.- | K60_010190 or K60_010200 | -
(S)-3-Hydroxybutanoyl-CoA:NAD+ oxidoreductase | H(+) + NADH(2-) + acetoacetyl-CoA(4-) <-> (S)-3-hydroxybutanoyl-CoA(4-) + NAD(+) | intracellular | 1.1.1.157, 1.1.1.211, 1.1.1.35 | K60_009180 or K60_004940 or K60_018020 | -
(S)-3-Hydroxybutanoyl-CoA hydro-lyase | H2O + crotonoyl-CoA(4-) <-> (S)-3-hydroxybutanoyl-CoA(4-) | intracellular | 4.2.1.-, 4.2.1.116, 4.2.1.17, 4.2.1.55 | K60_004810 or K60_006720 or K60_007180 or K60_007200 or K60_009180 or K60_009660 or K60_010410 or K60_011500 or K60_011510 or K60_012280 or K60_012290 or K60_015780 or K60_020270 or K60_025810 or K60_027710 or K60_029300 or K60_031520 or K60_035130 or K60_036500 or K60_036880 or K60_039160 | -
isocitrate hydro-lyase (cis-aconitate-forming) | H2O + cis-aconitate(3-) <-> isocitrate(3-) | intracellular | 4.2.1.3 | K60_015820 | -
Isocitrate:NADP+ oxidoreductase (decarboxylating) | CO(2) + 2-oxoglutarate + NADPH <-> NADP(+) + isocitrate(3-) | intracellular | 1.1.1.42 | K60_000730 or K60_034740 | -
3-oxopropanoate:NADP+ oxidoreductase (CoA-malonylating) | H(+) + malonyl-CoA(5-) + NADPH <-> CoA + 3-oxopropanoate + NADP(+) | intracellular | 1.2.1.-, 1.2.1.18, 1.2.1.75 | K60_008050 | -
5,10-methylenetetrahydrofolate:NADP+ oxidoreductase | (6R)-5,10-methylenetetrahydrofolate + NADP(+) <-> (6R)-5,10-methenyltetrahydrofolate + NADPH | intracellular | 1.5.1.5 | K60_034960 | -
5,10-Methenyltetrahydrofolate 5-hydrolase (decyclizing) | H2O + (6R)-5,10-methenyltetrahydrofolate <-> H(+) + 10-formyltetrahydrofolate(2-) | intracellular | 3.5.4.9, 6.3.4.3 | K60_034960 | -
Formate:tetrahydrofolate ligase (ADP-forming) | ATP + formate + (6S)-5,6,7,8-tetrahydrofolate <-> 10-formyltetrahydrofolate(2-) + ADP + phosphate | intracellular | 3.5.4.9, 6.3.4.3 | K60_004080 or K60_010240 or K60_010250 | -
citrate hydro-lyase (cis-aconitate-forming) | H2O + cis-aconitate(3-) <-> citrate | intracellular | 4.2.1.3, 4.2.1.4 | K60_015820 | -
acetyl-CoA:oxaloacetate C-acetyltransferase [(pro-S)-carboxymethyl-forming, ADP-phosphorylating] | CoA + citrate + ATP <-> acetyl-CoA(4-) + oxaloacetate + ADP + phosphate | intracellular | 2.3.3.8, 4.1.3.6 | K60_009500 or K60_009570 or K60_012170 or K60_025960 or K60_031910 | -
Acetate:CoA ligase (AMP-forming) | diphosphate(3-) + AMP + acetyl-CoA(4-) <-> CoA + acetate + ATP | intracellular | 6.2.1.1 | K60_038040 | -
ATP:acetate phosphotransferase | acetyl phosphate(2-) + ADP <-> acetate + ATP | intracellular | 2.7.2.1, 2.7.2.15 | K60_004320 | -
Acetyl-CoA:acetyl-CoA C-acetyltransferase | CoA + acetoacetyl-CoA(4-) <-> 2 acetyl-CoA(4-) | intracellular | 2.3.1.16, 2.3.1.9 | K60_002650 or K60_009170 or K60_009770 or K60_011540 or K60_012220 or K60_014220 or K60_019540 or K60_036580 or K60_036840 or K60_036940 | -
acetyl-CoA:phosphate acetyltransferase | CoA + acetyl phosphate(2-) <-> acetyl-CoA(4-) + phosphate | intracellular | 2.3.1.8 | K60_004310 | -
Acetyl-CoA:carbon-dioxide ligase (ADP-forming) | H(+) + malonyl-CoA(5-) + ADP + phosphate <-> acetyl-CoA(4-) + ATP + bicarbonate | intracellular | 6.4.1.2 | K60_009650 or K60_025990 or K60_034150 | -
Pyruvate:carbon-dioxide ligase (ADP-forming) | pyruvate + ATP + bicarbonate <-> H(+) + oxaloacetate + ADP + phosphate | intracellular | 6.4.1.1 | K60_030760 | -
phosphate:oxaloacetate carboxy-lyase (adding phosphate;phosphoenolpyruvate-forming) | H(+) + oxaloacetate + phosphate <-> CO(2) + H2O + phosphoenolpyruvate | intracellular | 4.1.1.31 | K60_002320 | -
2-oxoglutarate:ferredoxin oxidoreductase (decarboxylating) | 2 H(+) + CO(2) + 2 reduced ferredoxin + succinyl-CoA(5-) <-> CoA + 2 oxidized ferredoxin + 2-oxoglutarate | intracellular | 1.2.7.3 | K60_025490 or K60_025500 or K60_004880 or K60_008500 or K60_022970 or K60_034330 | -
pyruvate:ferredoxin 2-oxidoreductase (CoA-acetylating) | H(+) + CO(2) + reduced ferredoxin + acetyl-CoA(4-) <-> CoA + oxidized ferredoxin + pyruvate | intracellular | 1.2.7.-, 1.2.7.1 | K60_004880 or K60_008500 or K60_009000 or K60_023260 or K60_025930 or K60_025940 or K60_025950 or K60_034330 | -
ATP:pyruvate,phosphate phosphotransferase | pyruvate + ATP + phosphate <-> H(+) + diphosphate(3-) + AMP + phosphoenolpyruvate | intracellular | 2.7.9.1 | K60_012130 | -
ATP:pyruvate,water phosphotransferase | H2O + pyruvate + ATP <-> 2 H(+) + AMP + phosphoenolpyruvate + phosphate | intracellular | 2.7.9.2 | K60_017000 | -
Propanoyl-CoA:carbon-dioxide ligase (ADP-forming) | H(+) + (S)-methylmalonyl-CoA(5-) + ADP + phosphate <-> ATP + bicarbonate + propionyl-CoA(4-) | intracellular | 6.4.1.3 | K60_010430 or K60_034100 | -
(R)-Methylmalonyl-CoA CoA-carbonylmutase | succinyl-CoA(5-) <-> (R)-methylmalonyl-CoA(5-) | intracellular | 5.4.99.2 | K60_016010 or K60_016020 | -
3-Hydroxypropionyl-CoA hydro-lyase | H2O + acryloyl-CoA(4-) <-> 3-hydroxypropanoyl-CoA(4-) | intracellular | 4.2.1.116, 4.2.1.17 | K60_004810 or K60_006720 or K60_007180 or K60_007200 or K60_009180 or K60_009660 or K60_010410 or K60_011500 or K60_011510 or K60_012280 or K60_012290 or K60_015780 or K60_020270 or K60_025810 or K60_027710 or K60_029300 or K60_031520 or K60_035130 or K60_036500 or K60_036880 or K60_039160 | -